One subsystem of Path2Models BMID000000142317, a genome-scale metabolic model of Corynebacterium urealyticum DSM 7111: 35 reactions and 38 genes.
The model assigns no subsystems; reactions are grouped by the KEGG pathway of their KEGG reaction, so a group may be only a fragment of its pathway. Arrows are two-way because the pipeline did not curate directions.

1. ATP:UMP phosphotransferase, EC 2.7.4.14, 2.7.4.22, 2.7.4.25, 2.7.4.4
   UDP + ADP ⇌ ATP + UMP(2-)  (intracellular)
   Genes: CU7111_0806

2. UMP:diphosphate phospho-alpha-D-ribosyltransferase, EC 2.4.2.9
   uracil + 5-phosphoribosyl diphosphate ⇌ diphosphate(3-) + UMP(2-)  (intracellular)
   Genes: CU7111_0432 or CU7111_0949

3. Orotidine-5'-phosphate:diphosphate phospho-alpha-D-ribosyl-transferase, EC 2.4.2.10
   orotate + 5-phosphoribosyl diphosphate ⇌ diphosphate(3-) + orotidine 5'-phosphate(3-)  (intracellular)
   Genes: CU7111_1727

4. orotidine-5'-phosphate carboxy-lyase (UMP-forming), EC 4.1.1.23
   H(+) + orotidine 5'-phosphate(3-) ⇌ CO(2) + UMP(2-)  (intracellular)
   Genes: CU7111_0954

5. Uridine triphosphate pyrophosphohydrolase, EC 3.1.3.31, 3.1.4.1, 3.6.1.19, 3.6.1.23, 3.6.1.8, 3.6.1.9
   H(+) + diphosphate(3-) + UMP(2-) ⇌ UTP (3-) + H2O  (intracellular)
   Genes: CU7111_1416

6. UTP:RNA uridylyltransferase, EC 2.7.7.48, 2.7.7.52, 2.7.7.6
   diphosphate(3-) + A 3'-phosphopolynucleotide ⇌ UTP (3-) + A 3'-phosphopolynucleotide  (intracellular)
   Genes: CU7111_0293 or CU7111_0294 or CU7111_0356 or CU7111_0957

7. polyribonucleotide:phosphate uridylyltransferase, EC 2.7.7.8
   UDP + A 3'-phosphopolynucleotide ⇌ A 3'-phosphopolynucleotide + phosphate  (intracellular)
   Genes: CU7111_0845

8. CTP:RNA cytidylyltransferase (DNA-directed), EC 2.7.7.48, 2.7.7.6
   A 3'-phosphopolynucleotide + CTP(3-) ⇌ diphosphate(3-) + A 3'-phosphopolynucleotide  (intracellular)
   Genes: CU7111_0293 or CU7111_0294 or CU7111_0356 or CU7111_0957

9. polyribonucleotide:phosphate cytidylyltransferase, EC 2.7.7.8
   CDP + A 3'-phosphopolynucleotide ⇌ A 3'-phosphopolynucleotide + phosphate  (intracellular)
   Genes: CU7111_0845

10. Deoxycytidine triphosphate:DNA deoxynucleotidyltransferase (DNA-directed), EC 2.7.7.7
   diphosphate(3-) + DNA ⇌ dCTP(3-) + DNA  (intracellular)
   Genes: CU7111_0002 or CU7111_0719 or CU7111_0751 or CU7111_1124 or CU7111_1162 or CU7111_1168 or CU7111_1337 or CU7111_1781 or CU7111_1833 or CU7111_1839

11. 2'-Deoxyuridine 5'-triphosphate:oxydized-thioredoxin 2'-oxidoreductase, EC 1.17.4.2
   thioredoxin + CTP(3-) ⇌ thioredoxin disulfide + H2O + dCTP(3-)  (intracellular)
   Genes: CU7111_0298

12. ATP:dCDP phosphotransferase, EC 2.7.4.6
   H(+) + ATP + dCDP ⇌ dCTP(3-) + ADP  (intracellular)
   Genes: CU7111_1351

13. dCTP aminohydrolase, EC 3.5.4.13, 3.5.4.14
   H(+) + H2O + dCTP(3-) ⇌ NH4(+) + dUTP(3-)  (intracellular)
   Genes: CU7111_1769

14. 2'-Deoxyuridine 5'-triphosphate:oxydized-thioredoxin 2'-oxidoreductase, EC 1.17.4.2
   thioredoxin disulfide + H2O + dUTP(3-) ⇌ UTP (3-) + thioredoxin  (intracellular)
   Genes: CU7111_0298

15. 2'-Deoxyuridine 5'-diphosphate:oxidized-thioredoxin 2'-oxidoreductase, EC 1.17.4.1
   thioredoxin + UDP ⇌ thioredoxin disulfide + H2O + dUDP  (intracellular)
   Genes: CU7111_0135 or CU7111_1430 or CU7111_1432

16. ATP:dUDP phosphotransferase, EC 2.7.4.6
   H(+) + ATP + dUDP ⇌ dUTP(3-) + ADP  (intracellular)
   Genes: CU7111_1351

17. dUTP nucleotidohydrolase, EC 3.6.1.19, 3.6.1.23
   H2O + dUTP(3-) ⇌ H(+) + diphosphate(3-) + dUMP  (intracellular)
   Genes: CU7111_0892 or CU7111_1416

18. 5,10-methylenetetrahydrofolate,NADPH:dUMP C-methyltransferase, EC 2.1.1.148
   H(+) + (6R)-5,10-methylenetetrahydrofolate + dUMP + NADPH ⇌ dTMP + NADP(+) + (6S)-5,6,7,8-tetrahydrofolate  (intracellular)
   Genes: CU7111_0847

19. 5,10-Methylenetetrahydrofolate:dUMP C-methyltransferase, EC 2.1.1.45
   (6R)-5,10-methylenetetrahydrofolate + dUMP ⇌ dTMP + dihydrofolate(2-)  (intracellular)
   Genes: CU7111_1469

20. ATP:dTMP phosphotransferase, EC 2.7.4.12, 2.7.4.9
   dTDP + ADP ⇌ dTMP + ATP  (intracellular)
   Genes: CU7111_0472

21. NADPH:oxidized-thioredoxin oxidoreductase, EC 1.6.4.5, 1.8.1.9
   H(+) + thioredoxin disulfide + NADPH ⇌ thioredoxin + NADP(+)  (intracellular)
   Genes: CU7111_1936

22. 2'-Deoxycytidine diphosphate:oxidized-thioredoxin 2'-oxidoreductase, EC 1.17.4.1
   thioredoxin + CDP ⇌ thioredoxin disulfide + H2O + dCDP  (intracellular)
   Genes: CU7111_0135 or CU7111_1430 or CU7111_1432

23. ATP:dUMP phosphotransferase, EC 2.7.4.14, 2.7.4.22, 2.7.4.25, 2.7.4.4, 2.7.4.9, 2.7.4.-
   dUDP + ADP ⇌ dUMP + ATP  (intracellular)
   Genes: CU7111_0472

24. deoxythymidine triphosphate:DNA deoxynucleotidyltransferase (DNA-directed), EC 2.7.7.7
   diphosphate(3-) + DNA ⇌ dTTP(3-) + DNA  (intracellular)
   Genes: CU7111_0002 or CU7111_0719 or CU7111_0751 or CU7111_1124 or CU7111_1162 or CU7111_1168 or CU7111_1337 or CU7111_1781 or CU7111_1833 or CU7111_1839

25. ATP:dTDP phosphotransferase, EC 2.7.4.6
   H(+) + dTDP + ATP ⇌ dTTP(3-) + ADP  (intracellular)
   Genes: CU7111_1351

26. ATP:UDP phosphotransferase, EC 2.7.4.6
   H(+) + UDP + ATP ⇌ UTP (3-) + ADP  (intracellular)
   Genes: CU7111_1351

27. CTP aminohydrolase, EC 3.5.4.13
   H(+) + H2O + CTP(3-) ⇌ UTP (3-) + NH4(+)  (intracellular)
   Genes: CU7111_1769

28. hydrogen-carbonate:L-glutamine amido-ligase (ADP-forming, carbamate-phosphorylating), EC 6.3.5.5
   H2O + 2 ATP + L-glutamine zwitterion + bicarbonate ⇌ 2 H(+) + carbamoyl phosphate(2-) + 2 ADP + L-glutamate + phosphate  (intracellular)
   Genes: CU7111_0952 or CU7111_0953

29. carbamoyl-phosphate:L-aspartate carbamoyltransferase, EC 2.1.3.2
   H(+) + N-carbamoyl-L-aspartate(2-) + phosphate ⇌ carbamoyl phosphate(2-) + L-aspartate(1-)  (intracellular)
   Genes: CU7111_0950

30. (S)-dihydroorotate:fumarate oxidoreductase, EC 1.3.98.1
   orotate + succinate(2-) ⇌ (S)-dihydroorotate + fumarate(2-)  (intracellular)
   Genes: CU7111_1011

31. (S)-dihydroorotate amidohydrolase, EC 3.5.2.3
   H2O + (S)-dihydroorotate ⇌ H(+) + N-carbamoyl-L-aspartate(2-)  (intracellular)
   Genes: CU7111_0951

32. (S)-dihydroorotate:quinone oxidoreductase, EC 1.3.5.2
   orotate + a quinol ⇌ a quinone + (S)-dihydroorotate  (intracellular)
   Genes: CU7111_1011

33. (S)-dihydroorotate:NAD+ oxidoreductase, EC 1.3.1.14, 1.3.3.2, 1.3.99.11
   H(+) + NADH(2-) + orotate ⇌ (S)-dihydroorotate + NAD(+)  (intracellular)
   Genes: CU7111_1011

34. ATP:CDP phosphotransferase, EC 2.7.4.3, 2.7.4.6
   H(+) + CDP + ATP ⇌ CTP(3-) + ADP  (intracellular)
   Genes: CU7111_1351

35. deoxyuridine:orthophosphate 2-deoxy-D-ribosyltransferase, EC 2.4.2.1, 2.4.2.2, 2.4.2.23, 2.4.2.4
   2'-deoxyuridine + phosphate ⇌ uracil + 2-deoxy-alpha-D-ribose 1-phosphate(2-)  (intracellular)
   Genes: CU7111_0434

Genes: CU7111_0135, CU7111_1430, CU7111_1432, CU7111_0806, CU7111_0847, CU7111_0952, CU7111_0953, CU7111_0950, CU7111_0951, CU7111_1011, CU7111_1727, CU7111_0845, CU7111_0293, CU7111_0294, CU7111_0356, CU7111_0957, CU7111_1351, CU7111_1769, CU7111_0432, CU7111_0949, CU7111_1936, CU7111_0298, CU7111_0002, CU7111_0719, CU7111_0751, CU7111_1124, CU7111_1162, CU7111_1168, CU7111_1337, CU7111_1781, CU7111_1833, CU7111_1839, CU7111_0892, CU7111_1416, CU7111_0472, CU7111_0434, CU7111_1469, CU7111_0954

Subsystem: Pyrimidine metabolism